modelKMX_Hemoglobin (edkerk/pcSecYeastSpecies): Reactions with no subsystem (part 29 of 106)
Organism: an organism or community that the file does not name
17128 reactions and 738 genes.

6105. r_KLMA_50020_subunit_degradation
   802 ATP + 802 H2O + KLMA 50020 subunit -> 802 H+ + 802 ADP + 802 phosphate + 41 L-glycine + 40 L-serine + 22 L-glutamate + 14 L-glutamine + 26 L-aspartate + 34 L-alanine + 33 L-asparagine + 21 L-arginine + 30 L-threonine + 19 L-cysteine + 18 L-tryptophan + 19 L-methionine + 75 L-leucine + 33 L-valine + 56 L-isoleucine + 29 L-lysine + 22 L-proline + 17 L-histidine + 33 L-phenylalanine + 36 L-tyrosine  (cytoplasm)

6106. KLMA 50020 M9 cycle accumulation
   KLMA_50020_M9_misf -> KLMA_50020_M9_misf2  (endoplasmic reticulum)

6107. KLMA 50020 M8 GLNG Golgi N linked glycosylation I sec Och1p complex
   7 GDP-alpha-D-mannose[Golgi] + KLMA 50020 M8[Golgi] -> 7 GDP[Golgi] + KLMA 50020 M8 GNG G1[Golgi]  (Golgi)

6108. KLMA 50020 M8 GLNG Golgi N linked glycosylation II sec MPOLI complex
   7 GDP-alpha-D-mannose[Golgi] + KLMA 50020 M8 GNG G1[Golgi] -> 7 GDP[Golgi] + KLMA 50020 M8 GNG G2[Golgi]  (Golgi)

6109. KLMA 50020 M8 GLNG Golgi N linked glycosylation III sec MPoLII complex
   54.6 GDP-alpha-D-mannose[Golgi] + KLMA 50020 M8 GNG G2[Golgi] -> 54.6 GDP[Golgi] + KLMA 50020 M8 GNG G3[Golgi]  (Golgi)

6110. KLMA 50020 M8 GLNG Golgi N linked glycosylation II sec Mnn1p Mnn2p Mnn5p complex
   7 GDP-alpha-D-mannose[Golgi] + KLMA 50020 M8 GNG G3[Golgi] -> 7 GDP[Golgi] + KLMA 50020 M8 GNG G4[Golgi]  (Golgi)

6111. KLMA_50020_M8_GNG_G4 Mature
   KLMA 50020 M8 GNG G4[Golgi] -> KLMA 50020 M8 GNG G4 mature[Golgi]  (Golgi)

6112. KLMA 50032 OG M1 M9 ERAD2B
   KLMA_50032_OG_M1_M9_misf -> KLMA_50032_OG_M1_M9_misf_G1  (endoplasmic reticulum)

6113. KLMA 50032 OG M1 M9 GPImisfoldII
   KLMA_50032_OG_M1_M9_misf_G3 -> KLMA_50032_OG_M1_M9_misf_G4  (endoplasmic reticulum)

6114. KLMA_50032_OG_M1_M9_Survaliancecplx formation of misfoled protein_Yos9p_Hrd3p_Hrd1p_Usa1p_Der1p
   KLMA_50032_OG_M1_M9_misf_G4 -> KLMA_50032_OG_M1_M9_misf_G5  (endoplasmic reticulum)

6115. KLMA_50032_degradation_misfolding_c
   KLMA 50032 misfolding -> KLMA 50032 subunit  (cytoplasm)

6116. r_KLMA_50032_subunit_degradation
   692 ATP + 692 H2O + KLMA 50032 subunit -> 692 H+ + 692 ADP + 692 phosphate + 47 L-glycine + 42 L-serine + 25 L-glutamate + 21 L-glutamine + 15 L-aspartate + 40 L-alanine + 22 L-asparagine + 15 L-arginine + 28 L-threonine + 10 L-cysteine + 13 L-tryptophan + 19 L-methionine + 41 L-leucine + 40 L-valine + 52 L-isoleucine + 24 L-lysine + 21 L-proline + 5 L-histidine + 37 L-phenylalanine + 17 L-tyrosine  (cytoplasm)

6117. KLMA 50032 OG M1 M9 cycle accumulation
   KLMA_50032_OG_M1_M9_misf -> KLMA_50032_OG_M1_M9_misf2  (endoplasmic reticulum)

6118. KLMA 50032 OG M1 M8 GLNG Golgi N linked glycosylation I sec Och1p complex
   2 GDP-alpha-D-mannose[Golgi] + KLMA 50032 OG M1 M8[Golgi] -> 2 GDP[Golgi] + KLMA 50032 OG M1 M8 GNG G1[Golgi]  (Golgi)

6119. KLMA 50032 OG M1 M8 GLNG Golgi N linked glycosylation II sec MPOLI complex
   2 GDP-alpha-D-mannose[Golgi] + KLMA 50032 OG M1 M8 GNG G1[Golgi] -> 2 GDP[Golgi] + KLMA 50032 OG M1 M8 GNG G2[Golgi]  (Golgi)

6120. KLMA 50032 OG M1 M8 GLNG Golgi N linked glycosylation III sec MPoLII complex
   15.6 GDP-alpha-D-mannose[Golgi] + KLMA 50032 OG M1 M8 GNG G2[Golgi] -> 15.6 GDP[Golgi] + KLMA 50032 OG M1 M8 GNG G3[Golgi]  (Golgi)

6121. KLMA 50032 OG M1 M8 GLNG Golgi N linked glycosylation II sec Mnn1p Mnn2p Mnn5p complex
   2 GDP-alpha-D-mannose[Golgi] + KLMA 50032 OG M1 M8 GNG G3[Golgi] -> 2 GDP[Golgi] + KLMA 50032 OG M1 M8 GNG G4[Golgi]  (Golgi)

6122. KLMA 50032 OG M1 M8 GNG G4 GLOG Golgi O linked manosylation I sec Kre2p ktr1p ktr3p complex
   3 GDP-alpha-D-mannose[Golgi] + KLMA 50032 OG M1 M8 GNG G4[Golgi] -> 3 GDP[Golgi] + KLMA 50032 OG M1 M8 GNG G4 GOG G1[Golgi]  (Golgi)

6123. KLMA 50032 OG M1 M8 GNG G4 GLOG Golgi O linked manosylation II sec Mnn1p complex
   2 GDP-alpha-D-mannose[Golgi] + KLMA 50032 OG M1 M8 GNG G4 GOG G1[Golgi] -> 2 GDP[Golgi] + KLMA 50032 OG M1 M8 GNG G4 GOG G2[Golgi]  (Golgi)

6124. KLMA_50032_OG_M1_M8_GNG_G4_GOG_G2 Mature
   KLMA 50032 OG M1 M8 GNG G4 GOG G2[Golgi] -> KLMA 50032 OG M1 M8 GNG G4 GOG G2 mature[Golgi]  (Golgi)

6125. KLMA_50040_ERAD2B
   KLMA_50040_misf -> KLMA_50040_misf_G1  (endoplasmic reticulum)

6126. KLMA_50040_ER no real function3
   KLMA_50040_misf_G1 -> KLMA_50040_misf_G2  (endoplasmic reticulum)

6127. KLMA_50040_ER no real function4
   KLMA_50040_misf_G2 -> KLMA_50040_misf_G3  (endoplasmic reticulum)

6128. KLMA 50040 GPImisfoldII
   KLMA_50040_misf_G3 -> KLMA_50040_misf_G4  (endoplasmic reticulum)

6129. KLMA_50040_Survaliancecplx formation of misfoled protein_Yos9p_Hrd3p_Hrd1p_Usa1p_Der1p
   KLMA_50040_misf_G4 -> KLMA_50040_misf_G5  (endoplasmic reticulum)

6130. KLMA 50040 ERAD sec Dsk2p Rad23p Uba1p complex
   KLMA 50040 misf G6 -> KLMA 50040 misfolding  (cytoplasm)

6131. KLMA_50040_degradation_misfolding_c
   KLMA 50040 misfolding -> KLMA 50040 subunit  (cytoplasm)

6132. r_KLMA_50040_subunit_degradation
   755 ATP + 755 H2O + KLMA 50040 subunit -> 755 H+ + 755 ADP + 755 phosphate + 46 L-glycine + 56 L-serine + 18 L-glutamate + 13 L-glutamine + 24 L-aspartate + 36 L-alanine + 29 L-asparagine + 17 L-arginine + 34 L-threonine + 21 L-cysteine + 8 L-tryptophan + 20 L-methionine + 55 L-leucine + 46 L-valine + 49 L-isoleucine + 24 L-lysine + 21 L-proline + 7 L-histidine + 39 L-phenylalanine + 19 L-tyrosine  (cytoplasm)

6133. KLMA_50040_cycle_accumulation
   KLMA_50040_misf -> KLMA_50040_misf2  (endoplasmic reticulum)

6134. KLMA_50040 Mature
   KLMA_50040[Golgi] -> KLMA 50040 mature[Golgi]  (Golgi)

6135. KLMA_50049_ERAD2B
   KLMA_50049_misf -> KLMA_50049_misf_G1  (endoplasmic reticulum)

6136. KLMA_50049_ER no real function3
   KLMA_50049_misf_G1 -> KLMA_50049_misf_G2  (endoplasmic reticulum)

6137. KLMA_50049_ER no real function4
   KLMA_50049_misf_G2 -> KLMA_50049_misf_G3  (endoplasmic reticulum)

6138. KLMA 50049 GPImisfoldII
   KLMA_50049_misf_G3 -> KLMA_50049_misf_G4  (endoplasmic reticulum)

6139. KLMA_50049_Survaliancecplx formation of misfoled protein_Yos9p_Hrd3p_Hrd1p_Usa1p_Der1p
   KLMA_50049_misf_G4 -> KLMA_50049_misf_G5  (endoplasmic reticulum)

6140. KLMA 50049 ERAD sec Dsk2p Rad23p Uba1p complex
   KLMA 50049 misf G6 -> KLMA 50049 misfolding  (cytoplasm)

6141. KLMA_50049_degradation_misfolding_c
   KLMA 50049 misfolding -> KLMA 50049 subunit  (cytoplasm)

6142. r_KLMA_50049_subunit_degradation
   777 ATP + 777 H2O + KLMA 50049 subunit -> 777 H+ + 777 ADP + 777 phosphate + 44 L-glycine + 54 L-serine + 21 L-glutamate + 19 L-glutamine + 19 L-aspartate + 39 L-alanine + 38 L-asparagine + 20 L-arginine + 29 L-threonine + 11 L-cysteine + 14 L-tryptophan + 19 L-methionine + 55 L-leucine + 37 L-valine + 53 L-isoleucine + 25 L-lysine + 25 L-proline + 5 L-histidine + 43 L-phenylalanine + 29 L-tyrosine  (cytoplasm)

6143. KLMA_50049_cycle_accumulation
   KLMA_50049_misf -> KLMA_50049_misf2  (endoplasmic reticulum)

6144. KLMA_50049 Mature
   KLMA_50049[Golgi] -> KLMA 50049 mature[Golgi]  (Golgi)

6145. KLMA_50050 folding into m
   KLMA 50050 peptide -> KLMA 50050 folding  (mitochondrion)

6146. KLMA_50050 Misfolding
   KLMA 50050 folding -> KLMA 50050 misfolding  (mitochondrion)

6147. KLMA_50050 Misfolding
   KLMA 50050 misfolding -> KLMA 50050 subunit  (mitochondrion)

6148. KLMA_50065_ERAD2B
   KLMA_50065_misf -> KLMA_50065_misf_G1  (endoplasmic reticulum)

6149. KLMA_50065_ER no real function3
   KLMA_50065_misf_G1 -> KLMA_50065_misf_G2  (endoplasmic reticulum)

6150. KLMA_50065_ER no real function4
   KLMA_50065_misf_G2 -> KLMA_50065_misf_G3  (endoplasmic reticulum)

6151. KLMA 50065 GPImisfoldII
   KLMA_50065_misf_G3 -> KLMA_50065_misf_G4  (endoplasmic reticulum)

6152. KLMA_50065_Survaliancecplx formation of misfoled protein_Yos9p_Hrd3p_Hrd1p_Usa1p_Der1p
   KLMA_50065_misf_G4 -> KLMA_50065_misf_G5  (endoplasmic reticulum)

6153. KLMA 50065 ERAD sec Dsk2p Rad23p Uba1p complex
   KLMA 50065 misf G6 -> KLMA 50065 misfolding  (cytoplasm)

6154. KLMA_50065_degradation_misfolding_c
   KLMA 50065 misfolding -> KLMA 50065 subunit  (cytoplasm)

6155. r_KLMA_50065_subunit_degradation
   484 ATP + 484 H2O + KLMA 50065 subunit -> 484 H+ + 484 ADP + 484 phosphate + 24 L-glycine + 36 L-serine + 12 L-glutamate + 11 L-glutamine + 13 L-aspartate + 12 L-alanine + 11 L-asparagine + 10 L-arginine + 19 L-threonine + 5 L-cysteine + 6 L-tryptophan + 9 L-methionine + 55 L-leucine + 25 L-valine + 38 L-isoleucine + 13 L-lysine + 19 L-proline + 9 L-histidine + 27 L-phenylalanine + 20 L-tyrosine  (cytoplasm)

6156. KLMA_50065_cycle_accumulation
   KLMA_50065_misf -> KLMA_50065_misf2  (endoplasmic reticulum)

6157. KLMA_50065 Mature
   KLMA_50065[Golgi] -> KLMA 50065 mature[Golgi]  (Golgi)

6158. KLMA 50071 M9 ERAD2B
   KLMA_50071_M9_misf -> KLMA_50071_M9_misf_G1  (endoplasmic reticulum)

6159. KLMA 50071 M9 GPImisfoldII
   KLMA_50071_M9_misf_G3 -> KLMA_50071_M9_misf_G4  (endoplasmic reticulum)

6160. KLMA 50071 M9 sec Cue1p Ubc6p Ubc7p Hrd1p Hrd3p Der1p complex
   KLMA_50071_M9_misf_G4 -> KLMA_50071_M9_misf_G5  (endoplasmic reticulum)

6161. KLMA 50071 M9 ERADM2 sec Cue1p Ubc6p Ubc7p Doa10p complex
   KLMA_50071_M9_misf_G4 -> KLMA_50071_M9_misf_G5  (endoplasmic reticulum)

6162. KLMA_50071_degradation_misfolding_c
   KLMA 50071 misfolding -> KLMA 50071 subunit  (cytoplasm)

6163. r_KLMA_50071_subunit_degradation
   998 ATP + 998 H2O + KLMA 50071 subunit -> 998 H+ + 998 ADP + 998 phosphate + 39 L-glycine + 67 L-serine + 33 L-glutamate + 25 L-glutamine + 35 L-aspartate + 40 L-alanine + 41 L-asparagine + 9 L-arginine + 47 L-threonine + 10 L-cysteine + 10 L-tryptophan + 24 L-methionine + 99 L-leucine + 57 L-valine + 54 L-isoleucine + 51 L-lysine + 31 L-proline + 18 L-histidine + 47 L-phenylalanine + 32 L-tyrosine  (cytoplasm)

6164. KLMA 50071 M9 cycle accumulation
   KLMA_50071_M9_misf -> KLMA_50071_M9_misf2  (endoplasmic reticulum)

6165. KLMA 50071 M8 GLNG Golgi N linked glycosylation I sec Och1p complex
   3 GDP-alpha-D-mannose[Golgi] + KLMA 50071 M8[Golgi] -> 3 GDP[Golgi] + KLMA 50071 M8 GNG G1[Golgi]  (Golgi)

6166. KLMA 50071 M8 GLNG Golgi N linked glycosylation II sec MPOLI complex
   3 GDP-alpha-D-mannose[Golgi] + KLMA 50071 M8 GNG G1[Golgi] -> 3 GDP[Golgi] + KLMA 50071 M8 GNG G2[Golgi]  (Golgi)

6167. KLMA 50071 M8 GLNG Golgi N linked glycosylation III sec MPoLII complex
   23.4 GDP-alpha-D-mannose[Golgi] + KLMA 50071 M8 GNG G2[Golgi] -> 23.4 GDP[Golgi] + KLMA 50071 M8 GNG G3[Golgi]  (Golgi)

6168. KLMA 50071 M8 GLNG Golgi N linked glycosylation II sec Mnn1p Mnn2p Mnn5p complex
   3 GDP-alpha-D-mannose[Golgi] + KLMA 50071 M8 GNG G3[Golgi] -> 3 GDP[Golgi] + KLMA 50071 M8 GNG G4[Golgi]  (Golgi)

6169. KLMA_50071_M8_GNG_G4 Mature
   KLMA 50071 M8 GNG G4[Golgi] -> KLMA 50071 M8 GNG G4 mature[Golgi]  (Golgi)

6170. KLMA_50073_ERAD2B
   KLMA_50073_misf -> KLMA_50073_misf_G1  (endoplasmic reticulum)

6171. KLMA_50073_ER no real function3
   KLMA_50073_misf_G1 -> KLMA_50073_misf_G2  (endoplasmic reticulum)

6172. KLMA_50073_ER no real function4
   KLMA_50073_misf_G2 -> KLMA_50073_misf_G3  (endoplasmic reticulum)

6173. KLMA 50073 GPImisfoldII
   KLMA_50073_misf_G3 -> KLMA_50073_misf_G4  (endoplasmic reticulum)

6174. KLMA 50073 sec Cue1p Ubc6p Ubc7p Hrd1p Hrd3p Der1p complex
   KLMA_50073_misf_G4 -> KLMA_50073_misf_G5  (endoplasmic reticulum)

6175. KLMA_50073_ERADM2_sec_Cue1p_Ubc6p_Ubc7p_Doa10p_complex
   KLMA_50073_misf_G4 -> KLMA_50073_misf_G5  (endoplasmic reticulum)

6176. KLMA 50073 ERAD sec Dsk2p Rad23p Uba1p complex
   KLMA 50073 misf G6 -> KLMA 50073 misfolding  (cytoplasm)

6177. KLMA_50073_degradation_misfolding_c
   KLMA 50073 misfolding -> KLMA 50073 subunit  (cytoplasm)

6178. r_KLMA_50073_subunit_degradation
   408 ATP + 408 H2O + KLMA 50073 subunit -> 408 H+ + 408 ADP + 408 phosphate + 20 L-glycine + 28 L-serine + 15 L-glutamate + 18 L-glutamine + 15 L-aspartate + 18 L-alanine + 12 L-asparagine + 13 L-arginine + 17 L-threonine + 8 L-cysteine + 4 L-tryptophan + 8 L-methionine + 27 L-leucine + 20 L-valine + 26 L-isoleucine + 20 L-lysine + 11 L-proline + 6 L-histidine + 17 L-phenylalanine + 12 L-tyrosine  (cytoplasm)

6179. KLMA_50073_cycle_accumulation
   KLMA_50073_misf -> KLMA_50073_misf2  (endoplasmic reticulum)

6180. KLMA_50073 Mature
   KLMA_50073[Golgi] -> KLMA 50073 mature[Golgi]  (Golgi)

6181. KLMA_50087_ERAD2B
   KLMA_50087_misf -> KLMA_50087_misf_G1  (endoplasmic reticulum)

6182. KLMA_50087_ER no real function3
   KLMA_50087_misf_G1 -> KLMA_50087_misf_G2  (endoplasmic reticulum)

6183. KLMA_50087_ER no real function4
   KLMA_50087_misf_G2 -> KLMA_50087_misf_G3  (endoplasmic reticulum)

6184. KLMA 50087 GPImisfoldII
   KLMA_50087_misf_G3 -> KLMA_50087_misf_G4  (endoplasmic reticulum)

6185. KLMA 50087 sec Cue1p Ubc6p Ubc7p Hrd1p Hrd3p Der1p complex
   KLMA_50087_misf_G4 -> KLMA_50087_misf_G5  (endoplasmic reticulum)

6186. KLMA_50087_ERADM2_sec_Cue1p_Ubc6p_Ubc7p_Doa10p_complex
   KLMA_50087_misf_G4 -> KLMA_50087_misf_G5  (endoplasmic reticulum)

6187. KLMA 50087 ERAD sec Dsk2p Rad23p Uba1p complex
   KLMA 50087 misf G6 -> KLMA 50087 misfolding  (cytoplasm)

6188. KLMA_50087_degradation_misfolding_c
   KLMA 50087 misfolding -> KLMA 50087 subunit  (cytoplasm)

6189. r_KLMA_50087_subunit_degradation
   629 ATP + 629 H2O + KLMA 50087 subunit -> 629 H+ + 629 ADP + 629 phosphate + 39 L-glycine + 31 L-serine + 19 L-glutamate + 21 L-glutamine + 14 L-aspartate + 52 L-alanine + 16 L-asparagine + 14 L-arginine + 29 L-threonine + 2 L-cysteine + 2 L-tryptophan + 7 L-methionine + 63 L-leucine + 35 L-valine + 46 L-isoleucine + 21 L-lysine + 20 L-proline + 5 L-histidine + 36 L-phenylalanine + 13 L-tyrosine  (cytoplasm)

6190. KLMA_50087_cycle_accumulation
   KLMA_50087_misf -> KLMA_50087_misf2  (endoplasmic reticulum)

6191. KLMA_50087 Mature
   KLMA_50087[Golgi] -> KLMA 50087 mature[Golgi]  (Golgi)

6192. KLMA_50087_mature_GLER3_final demand
   KLMA_50087_mature -> KLMA_50087_folding  (endoplasmic reticulum)

6193. KLMA_50095 folding into m
   KLMA 50095 peptide -> KLMA 50095 folding  (mitochondrion)

6194. KLMA_50095 Misfolding
   KLMA 50095 folding -> KLMA 50095 misfolding  (mitochondrion)

6195. KLMA_50095 Misfolding
   KLMA 50095 misfolding -> KLMA 50095 subunit  (mitochondrion)

6196. KLMA_50104 folding into m
   KLMA 50104 peptide -> KLMA 50104 folding  (mitochondrion)

6197. KLMA_50104 Misfolding
   KLMA 50104 folding -> KLMA 50104 misfolding  (mitochondrion)

6198. KLMA_50104 Misfolding
   KLMA 50104 misfolding -> KLMA 50104 subunit  (mitochondrion)

6199. KLMA_50112_ERAD2B
   KLMA_50112_misf -> KLMA_50112_misf_G1  (endoplasmic reticulum)

6200. KLMA_50112_ER no real function3
   KLMA_50112_misf_G1 -> KLMA_50112_misf_G2  (endoplasmic reticulum)

6201. KLMA_50112_ER no real function4
   KLMA_50112_misf_G2 -> KLMA_50112_misf_G3  (endoplasmic reticulum)

6202. KLMA 50112 GPImisfoldII
   KLMA_50112_misf_G3 -> KLMA_50112_misf_G4  (endoplasmic reticulum)

6203. KLMA_50112_Survaliancecplx formation of misfoled protein_Yos9p_Hrd3p_Hrd1p_Usa1p_Der1p
   KLMA_50112_misf_G4 -> KLMA_50112_misf_G5  (endoplasmic reticulum)

6204. KLMA 50112 ERAD sec Dsk2p Rad23p Uba1p complex
   KLMA 50112 misf G6 -> KLMA 50112 misfolding  (cytoplasm)

6205. KLMA_50112_degradation_misfolding_c
   KLMA 50112 misfolding -> KLMA 50112 subunit  (cytoplasm)

6206. r_KLMA_50112_subunit_degradation
   143 ATP + 143 H2O + KLMA 50112 subunit -> 143 H+ + 143 ADP + 143 phosphate + 3 L-glycine + 8 L-serine + 6 L-glutamate + 3 L-glutamine + 9 L-aspartate + 11 L-alanine + 5 L-asparagine + 8 L-arginine + 3 L-threonine + L-cysteine + 2 L-tryptophan + 6 L-methionine + 8 L-leucine + 10 L-valine + 11 L-isoleucine + 8 L-lysine + 4 L-proline + L-histidine + 2 L-phenylalanine + 2 L-tyrosine  (cytoplasm)

6207. KLMA_50112_cycle_accumulation
   KLMA_50112_misf -> KLMA_50112_misf2  (endoplasmic reticulum)

6208. KLMA_50112 Mature
   KLMA_50112[Golgi] -> KLMA 50112 mature[Golgi]  (Golgi)

6209. KLMA_50118_ERAD2B
   KLMA_50118_misf -> KLMA_50118_misf_G1  (endoplasmic reticulum)

6210. KLMA_50118_ER no real function3
   KLMA_50118_misf_G1 -> KLMA_50118_misf_G2  (endoplasmic reticulum)

6211. KLMA_50118_ER no real function4
   KLMA_50118_misf_G2 -> KLMA_50118_misf_G3  (endoplasmic reticulum)

6212. KLMA 50118 GPImisfoldII
   KLMA_50118_misf_G3 -> KLMA_50118_misf_G4  (endoplasmic reticulum)

6213. KLMA_50118_Survaliancecplx formation of misfoled protein_Yos9p_Hrd3p_Hrd1p_Usa1p_Der1p
   KLMA_50118_misf_G4 -> KLMA_50118_misf_G5  (endoplasmic reticulum)

6214. KLMA 50118 ERAD sec Dsk2p Rad23p Uba1p complex
   KLMA 50118 misf G6 -> KLMA 50118 misfolding  (cytoplasm)

6215. KLMA_50118_degradation_misfolding_c
   KLMA 50118 misfolding -> KLMA 50118 subunit  (cytoplasm)

6216. r_KLMA_50118_subunit_degradation
   1723 ATP + 1723 H2O + KLMA 50118 subunit -> 1723 H+ + 1723 ADP + 1723 phosphate + 80 L-glycine + 104 L-serine + 83 L-glutamate + 49 L-glutamine + 76 L-aspartate + 82 L-alanine + 66 L-asparagine + 59 L-arginine + 90 L-threonine + 13 L-cysteine + 16 L-tryptophan + 37 L-methionine + 125 L-leucine + 82 L-valine + 98 L-isoleucine + 65 L-lysine + 46 L-proline + 27 L-histidine + 77 L-phenylalanine + 52 L-tyrosine  (cytoplasm)

6217. KLMA_50118_cycle_accumulation
   KLMA_50118_misf -> KLMA_50118_misf2  (endoplasmic reticulum)

6218. KLMA_50118 Mature
   KLMA_50118[Golgi] -> KLMA 50118 mature[Golgi]  (Golgi)

6219. KLMA 50121 OG M1 M9 ERAD2B
   KLMA_50121_OG_M1_M9_misf -> KLMA_50121_OG_M1_M9_misf_G1  (endoplasmic reticulum)

6220. KLMA 50121 OG M1 M9 GPImisfoldII
   KLMA_50121_OG_M1_M9_misf_G3 -> KLMA_50121_OG_M1_M9_misf_G4  (endoplasmic reticulum)

6221. KLMA_50121_OG_M1_M9_Survaliancecplx formation of misfoled protein_Yos9p_Hrd3p_Hrd1p_Usa1p_Der1p
   KLMA_50121_OG_M1_M9_misf_G4 -> KLMA_50121_OG_M1_M9_misf_G5  (endoplasmic reticulum)

6222. KLMA_50121_degradation_misfolding_c
   KLMA 50121 misfolding -> KLMA 50121 subunit  (cytoplasm)

6223. r_KLMA_50121_subunit_degradation
   656 ATP + 656 H2O + KLMA 50121 subunit -> 656 H+ + 656 ADP + 656 phosphate + 39 L-glycine + 32 L-serine + 18 L-glutamate + 10 L-glutamine + 18 L-aspartate + 34 L-alanine + 23 L-asparagine + 13 L-arginine + 19 L-threonine + 12 L-cysteine + 10 L-tryptophan + 26 L-methionine + 56 L-leucine + 41 L-valine + 41 L-isoleucine + 35 L-lysine + 17 L-proline + 8 L-histidine + 29 L-phenylalanine + 25 L-tyrosine  (cytoplasm)

6224. KLMA 50121 OG M1 M9 cycle accumulation
   KLMA_50121_OG_M1_M9_misf -> KLMA_50121_OG_M1_M9_misf2  (endoplasmic reticulum)

6225. KLMA 50121 OG M1 M8 GLNG Golgi N linked glycosylation I sec Och1p complex
   2 GDP-alpha-D-mannose[Golgi] + KLMA 50121 OG M1 M8[Golgi] -> 2 GDP[Golgi] + KLMA 50121 OG M1 M8 GNG G1[Golgi]  (Golgi)

6226. KLMA 50121 OG M1 M8 GLNG Golgi N linked glycosylation II sec MPOLI complex
   2 GDP-alpha-D-mannose[Golgi] + KLMA 50121 OG M1 M8 GNG G1[Golgi] -> 2 GDP[Golgi] + KLMA 50121 OG M1 M8 GNG G2[Golgi]  (Golgi)

6227. KLMA 50121 OG M1 M8 GLNG Golgi N linked glycosylation III sec MPoLII complex
   15.6 GDP-alpha-D-mannose[Golgi] + KLMA 50121 OG M1 M8 GNG G2[Golgi] -> 15.6 GDP[Golgi] + KLMA 50121 OG M1 M8 GNG G3[Golgi]  (Golgi)

6228. KLMA 50121 OG M1 M8 GLNG Golgi N linked glycosylation II sec Mnn1p Mnn2p Mnn5p complex
   2 GDP-alpha-D-mannose[Golgi] + KLMA 50121 OG M1 M8 GNG G3[Golgi] -> 2 GDP[Golgi] + KLMA 50121 OG M1 M8 GNG G4[Golgi]  (Golgi)

6229. KLMA 50121 OG M1 M8 GNG G4 GLOG Golgi O linked manosylation I sec Kre2p ktr1p ktr3p complex
   3 GDP-alpha-D-mannose[Golgi] + KLMA 50121 OG M1 M8 GNG G4[Golgi] -> 3 GDP[Golgi] + KLMA 50121 OG M1 M8 GNG G4 GOG G1[Golgi]  (Golgi)

6230. KLMA 50121 OG M1 M8 GNG G4 GLOG Golgi O linked manosylation II sec Mnn1p complex
   2 GDP-alpha-D-mannose[Golgi] + KLMA 50121 OG M1 M8 GNG G4 GOG G1[Golgi] -> 2 GDP[Golgi] + KLMA 50121 OG M1 M8 GNG G4 GOG G2[Golgi]  (Golgi)

6231. KLMA_50121_OG_M1_M8_GNG_G4_GOG_G2 Mature
   KLMA 50121 OG M1 M8 GNG G4 GOG G2[Golgi] -> KLMA 50121 OG M1 M8 GNG G4 GOG G2 mature[Golgi]  (Golgi)

6232. KLMA_50139_ERAD2B
   KLMA_50139_misf -> KLMA_50139_misf_G1  (endoplasmic reticulum)

6233. KLMA_50139_ER no real function3
   KLMA_50139_misf_G1 -> KLMA_50139_misf_G2  (endoplasmic reticulum)

6234. KLMA_50139_ER no real function4
   KLMA_50139_misf_G2 -> KLMA_50139_misf_G3  (endoplasmic reticulum)

6235. KLMA 50139 GPImisfoldII
   KLMA_50139_misf_G3 -> KLMA_50139_misf_G4  (endoplasmic reticulum)

6236. KLMA_50139_Survaliancecplx formation of misfoled protein_Yos9p_Hrd3p_Hrd1p_Usa1p_Der1p
   KLMA_50139_misf_G4 -> KLMA_50139_misf_G5  (endoplasmic reticulum)

6237. KLMA 50139 ERAD sec Dsk2p Rad23p Uba1p complex
   KLMA 50139 misf G6 -> KLMA 50139 misfolding  (cytoplasm)

6238. KLMA_50139_degradation_misfolding_c
   KLMA 50139 misfolding -> KLMA 50139 subunit  (cytoplasm)

6239. r_KLMA_50139_subunit_degradation
   761 ATP + 761 H2O + KLMA 50139 subunit -> 761 H+ + 761 ADP + 761 phosphate + 50 L-glycine + 64 L-serine + 27 L-glutamate + 11 L-glutamine + 14 L-aspartate + 41 L-alanine + 19 L-asparagine + 23 L-arginine + 32 L-threonine + 10 L-cysteine + 9 L-tryptophan + 17 L-methionine + 72 L-leucine + 31 L-valine + 56 L-isoleucine + 25 L-lysine + 17 L-proline + 7 L-histidine + 41 L-phenylalanine + 21 L-tyrosine  (cytoplasm)

6240. KLMA_50139_cycle_accumulation
   KLMA_50139_misf -> KLMA_50139_misf2  (endoplasmic reticulum)

6241. KLMA_50139 Mature
   KLMA_50139[Golgi] -> KLMA 50139 mature[Golgi]  (Golgi)

6242. KLMA_50144_ERAD2B
   KLMA_50144_misf -> KLMA_50144_misf_G1  (endoplasmic reticulum)

6243. KLMA_50144_ER no real function3
   KLMA_50144_misf_G1 -> KLMA_50144_misf_G2  (endoplasmic reticulum)

6244. KLMA_50144_ER no real function4
   KLMA_50144_misf_G2 -> KLMA_50144_misf_G3  (endoplasmic reticulum)

6245. KLMA 50144 GPImisfoldII
   KLMA_50144_misf_G3 -> KLMA_50144_misf_G4  (endoplasmic reticulum)

6246. KLMA_50144_Survaliancecplx formation of misfoled protein_Yos9p_Hrd3p_Hrd1p_Usa1p_Der1p
   KLMA_50144_misf_G4 -> KLMA_50144_misf_G5  (endoplasmic reticulum)

6247. KLMA 50144 ERAD sec Dsk2p Rad23p Uba1p complex
   KLMA 50144 misf G6 -> KLMA 50144 misfolding  (cytoplasm)

6248. KLMA_50144_degradation_misfolding_c
   KLMA 50144 misfolding -> KLMA 50144 subunit  (cytoplasm)

6249. r_KLMA_50144_subunit_degradation
   299 ATP + 299 H2O + KLMA 50144 subunit -> 299 H+ + 299 ADP + 299 phosphate + 16 L-glycine + 16 L-serine + 15 L-glutamate + 16 L-glutamine + 11 L-aspartate + 11 L-alanine + 7 L-asparagine + 13 L-arginine + 10 L-threonine + 5 L-cysteine + 2 L-tryptophan + 6 L-methionine + 27 L-leucine + 17 L-valine + 18 L-isoleucine + 16 L-lysine + 4 L-proline + 5 L-histidine + 9 L-phenylalanine + 7 L-tyrosine  (cytoplasm)

6250. KLMA_50144_cycle_accumulation
   KLMA_50144_misf -> KLMA_50144_misf2  (endoplasmic reticulum)

6251. KLMA_50144 Mature
   KLMA_50144[Golgi] -> KLMA 50144 mature[Golgi]  (Golgi)

6252. KLMA_50144_mature_GLER3_final demand
   KLMA_50144_mature -> KLMA_50144_folding  (endoplasmic reticulum)

6253. KLMA 50177 M9 ERAD2B
   KLMA_50177_M9_misf -> KLMA_50177_M9_misf_G1  (endoplasmic reticulum)

6254. KLMA 50177 M9 GPImisfoldII
   KLMA_50177_M9_misf_G3 -> KLMA_50177_M9_misf_G4  (endoplasmic reticulum)

6255. KLMA 50177 M9 sec Cue1p Ubc6p Ubc7p Hrd1p Hrd3p Der1p complex
   KLMA_50177_M9_misf_G4 -> KLMA_50177_M9_misf_G5  (endoplasmic reticulum)

6256. KLMA 50177 M9 ERADM2 sec Cue1p Ubc6p Ubc7p Doa10p complex
   KLMA_50177_M9_misf_G4 -> KLMA_50177_M9_misf_G5  (endoplasmic reticulum)

6257. KLMA_50177_degradation_misfolding_c
   KLMA 50177 misfolding -> KLMA 50177 subunit  (cytoplasm)

6258. r_KLMA_50177_subunit_degradation
   1895 ATP + 1895 H2O + KLMA 50177 subunit -> 1895 H+ + 1895 ADP + 1895 phosphate + 80 L-glycine + 162 L-serine + 85 L-glutamate + 53 L-glutamine + 75 L-aspartate + 56 L-alanine + 102 L-asparagine + 78 L-arginine + 97 L-threonine + 11 L-cysteine + 13 L-tryptophan + 26 L-methionine + 150 L-leucine + 84 L-valine + 96 L-isoleucine + 80 L-lysine + 65 L-proline + 31 L-histidine + 67 L-phenylalanine + 48 L-tyrosine  (cytoplasm)

6259. KLMA 50177 M9 cycle accumulation
   KLMA_50177_M9_misf -> KLMA_50177_M9_misf2  (endoplasmic reticulum)

6260. KLMA 50177 M8 GLNG Golgi N linked glycosylation I sec Och1p complex
   14 GDP-alpha-D-mannose[Golgi] + KLMA 50177 M8[Golgi] -> 14 GDP[Golgi] + KLMA 50177 M8 GNG G1[Golgi]  (Golgi)

6261. KLMA 50177 M8 GLNG Golgi N linked glycosylation II sec MPOLI complex
   14 GDP-alpha-D-mannose[Golgi] + KLMA 50177 M8 GNG G1[Golgi] -> 14 GDP[Golgi] + KLMA 50177 M8 GNG G2[Golgi]  (Golgi)

6262. KLMA 50177 M8 GLNG Golgi N linked glycosylation III sec MPoLII complex
   109.2 GDP-alpha-D-mannose[Golgi] + KLMA 50177 M8 GNG G2[Golgi] -> 109.2 GDP[Golgi] + KLMA 50177 M8 GNG G3[Golgi]  (Golgi)

6263. KLMA 50177 M8 GLNG Golgi N linked glycosylation II sec Mnn1p Mnn2p Mnn5p complex
   14 GDP-alpha-D-mannose[Golgi] + KLMA 50177 M8 GNG G3[Golgi] -> 14 GDP[Golgi] + KLMA 50177 M8 GNG G4[Golgi]  (Golgi)

6264. KLMA_50177_M8_GNG_G4 Mature
   KLMA 50177 M8 GNG G4[Golgi] -> KLMA 50177 M8 GNG G4 mature[Golgi]  (Golgi)

6265. KLMA_50192_ERAD2B
   KLMA_50192_misf -> KLMA_50192_misf_G1  (endoplasmic reticulum)

6266. KLMA_50192_ER no real function3
   KLMA_50192_misf_G1 -> KLMA_50192_misf_G2  (endoplasmic reticulum)

6267. KLMA_50192_ER no real function4
   KLMA_50192_misf_G2 -> KLMA_50192_misf_G3  (endoplasmic reticulum)

6268. KLMA 50192 GPImisfoldII
   KLMA_50192_misf_G3 -> KLMA_50192_misf_G4  (endoplasmic reticulum)

6269. KLMA_50192_Survaliancecplx formation of misfoled protein_Yos9p_Hrd3p_Hrd1p_Usa1p_Der1p
   KLMA_50192_misf_G4 -> KLMA_50192_misf_G5  (endoplasmic reticulum)

6270. KLMA 50192 ERAD sec Dsk2p Rad23p Uba1p complex
   KLMA 50192 misf G6 -> KLMA 50192 misfolding  (cytoplasm)

6271. KLMA_50192_degradation_misfolding_c
   KLMA 50192 misfolding -> KLMA 50192 subunit  (cytoplasm)

6272. r_KLMA_50192_subunit_degradation
   273 ATP + 273 H2O + KLMA 50192 subunit -> 273 H+ + 273 ADP + 273 phosphate + 17 L-glycine + 15 L-serine + 7 L-glutamate + 6 L-glutamine + 8 L-aspartate + 11 L-alanine + 6 L-asparagine + 9 L-arginine + 6 L-threonine + 4 L-cysteine + 6 L-tryptophan + 4 L-methionine + 23 L-leucine + 17 L-valine + 21 L-isoleucine + 13 L-lysine + 6 L-proline + 5 L-histidine + 18 L-phenylalanine + 9 L-tyrosine  (cytoplasm)

6273. KLMA_50192_cycle_accumulation
   KLMA_50192_misf -> KLMA_50192_misf2  (endoplasmic reticulum)

6274. KLMA_50192 Mature
   KLMA_50192[Golgi] -> KLMA 50192 mature[Golgi]  (Golgi)

6275. KLMA_50195_ERAD2B
   KLMA_50195_misf -> KLMA_50195_misf_G1  (endoplasmic reticulum)

6276. KLMA_50195_ER no real function3
   KLMA_50195_misf_G1 -> KLMA_50195_misf_G2  (endoplasmic reticulum)

6277. KLMA_50195_ER no real function4
   KLMA_50195_misf_G2 -> KLMA_50195_misf_G3  (endoplasmic reticulum)

6278. KLMA 50195 GPImisfoldII
   KLMA_50195_misf_G3 -> KLMA_50195_misf_G4  (endoplasmic reticulum)

6279. KLMA_50195_Survaliancecplx formation of misfoled protein_Yos9p_Hrd3p_Hrd1p_Usa1p_Der1p
   KLMA_50195_misf_G4 -> KLMA_50195_misf_G5  (endoplasmic reticulum)

6280. KLMA 50195 ERAD sec Dsk2p Rad23p Uba1p complex
   KLMA 50195 misf G6 -> KLMA 50195 misfolding  (cytoplasm)

6281. KLMA_50195_degradation_misfolding_c
   KLMA 50195 misfolding -> KLMA 50195 subunit  (cytoplasm)

6282. r_KLMA_50195_subunit_degradation
   309 ATP + 309 H2O + KLMA 50195 subunit -> 309 H+ + 309 ADP + 309 phosphate + 13 L-glycine + 18 L-serine + 11 L-glutamate + 9 L-glutamine + 9 L-aspartate + 12 L-alanine + 14 L-asparagine + 14 L-arginine + 19 L-threonine + L-cysteine + 3 L-tryptophan + 6 L-methionine + 16 L-leucine + 14 L-valine + 17 L-isoleucine + 24 L-lysine + 11 L-proline + 7 L-histidine + 14 L-phenylalanine + 7 L-tyrosine  (cytoplasm)

6283. KLMA_50195_cycle_accumulation
   KLMA_50195_misf -> KLMA_50195_misf2  (endoplasmic reticulum)

6284. KLMA_50195 Mature
   KLMA_50195[Golgi] -> KLMA 50195 mature[Golgi]  (Golgi)

6285. KLMA_50197_ERAD2B
   KLMA_50197_misf -> KLMA_50197_misf_G1  (endoplasmic reticulum)

6286. KLMA_50197_ER no real function3
   KLMA_50197_misf_G1 -> KLMA_50197_misf_G2  (endoplasmic reticulum)

6287. KLMA_50197_ER no real function4
   KLMA_50197_misf_G2 -> KLMA_50197_misf_G3  (endoplasmic reticulum)

6288. KLMA 50197 GPImisfoldII
   KLMA_50197_misf_G3 -> KLMA_50197_misf_G4  (endoplasmic reticulum)

6289. KLMA_50197_Survaliancecplx formation of misfoled protein_Yos9p_Hrd3p_Hrd1p_Usa1p_Der1p
   KLMA_50197_misf_G4 -> KLMA_50197_misf_G5  (endoplasmic reticulum)

6290. KLMA 50197 ERAD sec Dsk2p Rad23p Uba1p complex
   KLMA 50197 misf G6 -> KLMA 50197 misfolding  (cytoplasm)

6291. KLMA_50197_degradation_misfolding_c
   KLMA 50197 misfolding -> KLMA 50197 subunit  (cytoplasm)

6292. r_KLMA_50197_subunit_degradation
   2459 ATP + 2459 H2O + KLMA 50197 subunit -> 2459 H+ + 2459 ADP + 2459 phosphate + 125 L-glycine + 123 L-serine + 93 L-glutamate + 83 L-glutamine + 94 L-aspartate + 135 L-alanine + 79 L-asparagine + 109 L-arginine + 94 L-threonine + 29 L-cysteine + 35 L-tryptophan + 63 L-methionine + 174 L-leucine + 93 L-valine + 131 L-isoleucine + 84 L-lysine + 87 L-proline + 37 L-histidine + 120 L-phenylalanine + 105 L-tyrosine  (cytoplasm)

6293. KLMA_50197_cycle_accumulation
   KLMA_50197_misf -> KLMA_50197_misf2  (endoplasmic reticulum)

6294. KLMA_50197 Mature
   KLMA_50197[Golgi] -> KLMA 50197 mature[Golgi]  (Golgi)

6295. KLMA_50231 folding into m
   KLMA 50231 peptide -> KLMA 50231 folding  (mitochondrion)

6296. KLMA_50231 Misfolding
   KLMA 50231 folding -> KLMA 50231 misfolding  (mitochondrion)

6297. KLMA_50231 Misfolding
   KLMA 50231 misfolding -> KLMA 50231 subunit  (mitochondrion)

6298. KLMA_50232_ERAD2B
   KLMA_50232_misf -> KLMA_50232_misf_G1  (endoplasmic reticulum)

6299. KLMA_50232_ER no real function3
   KLMA_50232_misf_G1 -> KLMA_50232_misf_G2  (endoplasmic reticulum)

6300. KLMA_50232_ER no real function4
   KLMA_50232_misf_G2 -> KLMA_50232_misf_G3  (endoplasmic reticulum)

6301. KLMA 50232 GPImisfoldII
   KLMA_50232_misf_G3 -> KLMA_50232_misf_G4  (endoplasmic reticulum)

6302. KLMA_50232_Survaliancecplx formation of misfoled protein_Yos9p_Hrd3p_Hrd1p_Usa1p_Der1p
   KLMA_50232_misf_G4 -> KLMA_50232_misf_G5  (endoplasmic reticulum)

6303. KLMA 50232 ERAD sec Dsk2p Rad23p Uba1p complex
   KLMA 50232 misf G6 -> KLMA 50232 misfolding  (cytoplasm)

6304. KLMA_50232_degradation_misfolding_c
   KLMA 50232 misfolding -> KLMA 50232 subunit  (cytoplasm)

6305. r_KLMA_50232_subunit_degradation
   757 ATP + 757 H2O + KLMA 50232 subunit -> 757 H+ + 757 ADP + 757 phosphate + 46 L-glycine + 58 L-serine + 23 L-glutamate + 14 L-glutamine + 20 L-aspartate + 43 L-alanine + 20 L-asparagine + 23 L-arginine + 24 L-threonine + 14 L-cysteine + 11 L-tryptophan + 12 L-methionine + 63 L-leucine + 46 L-valine + 50 L-isoleucine + 27 L-lysine + 20 L-proline + 8 L-histidine + 38 L-phenylalanine + 24 L-tyrosine  (cytoplasm)

6306. KLMA_50232_cycle_accumulation
   KLMA_50232_misf -> KLMA_50232_misf2  (endoplasmic reticulum)

6307. KLMA_50232 Mature
   KLMA_50232[Golgi] -> KLMA 50232 mature[Golgi]  (Golgi)

6308. KLMA_50233_ERAD2B
   KLMA_50233_misf -> KLMA_50233_misf_G1  (endoplasmic reticulum)

6309. KLMA_50233_ER no real function3
   KLMA_50233_misf_G1 -> KLMA_50233_misf_G2  (endoplasmic reticulum)

6310. KLMA_50233_ER no real function4
   KLMA_50233_misf_G2 -> KLMA_50233_misf_G3  (endoplasmic reticulum)

6311. KLMA 50233 GPImisfoldII
   KLMA_50233_misf_G3 -> KLMA_50233_misf_G4  (endoplasmic reticulum)

6312. KLMA_50233_Survaliancecplx formation of misfoled protein_Yos9p_Hrd3p_Hrd1p_Usa1p_Der1p
   KLMA_50233_misf_G4 -> KLMA_50233_misf_G5  (endoplasmic reticulum)

6313. KLMA 50233 ERAD sec Dsk2p Rad23p Uba1p complex
   KLMA 50233 misf G6 -> KLMA 50233 misfolding  (cytoplasm)

6314. KLMA_50233_degradation_misfolding_c
   KLMA 50233 misfolding -> KLMA 50233 subunit  (cytoplasm)

6315. r_KLMA_50233_subunit_degradation
   873 ATP + 873 H2O + KLMA 50233 subunit -> 873 H+ + 873 ADP + 873 phosphate + 46 L-glycine + 57 L-serine + 42 L-glutamate + 16 L-glutamine + 22 L-aspartate + 49 L-alanine + 23 L-asparagine + 33 L-arginine + 47 L-threonine + 3 L-cysteine + 11 L-tryptophan + 22 L-methionine + 71 L-leucine + 51 L-valine + 53 L-isoleucine + 29 L-lysine + 33 L-proline + 12 L-histidine + 26 L-phenylalanine + 27 L-tyrosine  (cytoplasm)

6316. KLMA_50233_cycle_accumulation
   KLMA_50233_misf -> KLMA_50233_misf2  (endoplasmic reticulum)

6317. KLMA_50233 Mature
   KLMA_50233[Golgi] -> KLMA 50233 mature[Golgi]  (Golgi)

6318. KLMA 50235 M9 ERAD2B
   KLMA_50235_M9_misf -> KLMA_50235_M9_misf_G1  (endoplasmic reticulum)

6319. KLMA 50235 M9 GPImisfoldII
   KLMA_50235_M9_misf_G3 -> KLMA_50235_M9_misf_G4  (endoplasmic reticulum)

6320. KLMA_50235_M9_Survaliancecplx formation of misfoled protein_Yos9p_Hrd3p_Hrd1p_Usa1p_Der1p
   KLMA_50235_M9_misf_G4 -> KLMA_50235_M9_misf_G5  (endoplasmic reticulum)

6321. KLMA_50235_degradation_misfolding_c
   KLMA 50235 misfolding -> KLMA 50235 subunit  (cytoplasm)

6322. r_KLMA_50235_subunit_degradation
   854 ATP + 854 H2O + KLMA 50235 subunit -> 854 H+ + 854 ADP + 854 phosphate + 35 L-glycine + 38 L-serine + 42 L-glutamate + 19 L-glutamine + 32 L-aspartate + 44 L-alanine + 35 L-asparagine + 28 L-arginine + 39 L-threonine + 9 L-cysteine + 13 L-tryptophan + 8 L-methionine + 66 L-leucine + 41 L-valine + 47 L-isoleucine + 48 L-lysine + 29 L-proline + 16 L-histidine + 38 L-phenylalanine + 31 L-tyrosine  (cytoplasm)

6323. KLMA 50235 M9 cycle accumulation
   KLMA_50235_M9_misf -> KLMA_50235_M9_misf2  (endoplasmic reticulum)

6324. KLMA 50235 M8 GLNG Golgi N linked glycosylation I sec Och1p complex
   4 GDP-alpha-D-mannose[Golgi] + KLMA 50235 M8[Golgi] -> 4 GDP[Golgi] + KLMA 50235 M8 GNG G1[Golgi]  (Golgi)

6325. KLMA 50235 M8 GLNG Golgi N linked glycosylation II sec MPOLI complex
   4 GDP-alpha-D-mannose[Golgi] + KLMA 50235 M8 GNG G1[Golgi] -> 4 GDP[Golgi] + KLMA 50235 M8 GNG G2[Golgi]  (Golgi)

6326. KLMA 50235 M8 GLNG Golgi N linked glycosylation III sec MPoLII complex
   31.2 GDP-alpha-D-mannose[Golgi] + KLMA 50235 M8 GNG G2[Golgi] -> 31.2 GDP[Golgi] + KLMA 50235 M8 GNG G3[Golgi]  (Golgi)

6327. KLMA 50235 M8 GLNG Golgi N linked glycosylation II sec Mnn1p Mnn2p Mnn5p complex
   4 GDP-alpha-D-mannose[Golgi] + KLMA 50235 M8 GNG G3[Golgi] -> 4 GDP[Golgi] + KLMA 50235 M8 GNG G4[Golgi]  (Golgi)

6328. KLMA_50235_M8_GNG_G4 Mature
   KLMA 50235 M8 GNG G4[Golgi] -> KLMA 50235 M8 GNG G4 mature[Golgi]  (Golgi)

6329. KLMA 50250 OG M1 M9 ERAD2B
   KLMA_50250_OG_M1_M9_misf -> KLMA_50250_OG_M1_M9_misf_G1  (endoplasmic reticulum)

6330. KLMA 50250 OG M1 M9 GPImisfoldII
   KLMA_50250_OG_M1_M9_misf_G3 -> KLMA_50250_OG_M1_M9_misf_G4  (endoplasmic reticulum)

6331. KLMA 50250 OG M1 M9 sec Cue1p Ubc6p Ubc7p Hrd1p Hrd3p Der1p complex
   KLMA_50250_OG_M1_M9_misf_G4 -> KLMA_50250_OG_M1_M9_misf_G5  (endoplasmic reticulum)

6332. KLMA 50250 OG M1 M9 ERADM2 sec Cue1p Ubc6p Ubc7p Doa10p complex
   KLMA_50250_OG_M1_M9_misf_G4 -> KLMA_50250_OG_M1_M9_misf_G5  (endoplasmic reticulum)

6333. KLMA_50250_degradation_misfolding_c
   KLMA 50250 misfolding -> KLMA 50250 subunit  (cytoplasm)

6334. r_KLMA_50250_subunit_degradation
   1170 ATP + 1170 H2O + KLMA 50250 subunit -> 1170 H+ + 1170 ADP + 1170 phosphate + 45 L-glycine + 64 L-serine + 45 L-glutamate + 28 L-glutamine + 43 L-aspartate + 48 L-alanine + 48 L-asparagine + 28 L-arginine + 49 L-threonine + 4 L-cysteine + 14 L-tryptophan + 21 L-methionine + 103 L-leucine + 65 L-valine + 81 L-isoleucine + 45 L-lysine + 33 L-proline + 23 L-histidine + 70 L-phenylalanine + 44 L-tyrosine  (cytoplasm)

6335. KLMA 50250 OG M1 M9 cycle accumulation
   KLMA_50250_OG_M1_M9_misf -> KLMA_50250_OG_M1_M9_misf2  (endoplasmic reticulum)

6336. KLMA 50250 OG M1 M8 GLNG Golgi N linked glycosylation I sec Och1p complex
   6 GDP-alpha-D-mannose[Golgi] + KLMA 50250 OG M1 M8[Golgi] -> 6 GDP[Golgi] + KLMA 50250 OG M1 M8 GNG G1[Golgi]  (Golgi)

6337. KLMA 50250 OG M1 M8 GLNG Golgi N linked glycosylation II sec MPOLI complex
   6 GDP-alpha-D-mannose[Golgi] + KLMA 50250 OG M1 M8 GNG G1[Golgi] -> 6 GDP[Golgi] + KLMA 50250 OG M1 M8 GNG G2[Golgi]  (Golgi)

6338. KLMA 50250 OG M1 M8 GLNG Golgi N linked glycosylation III sec MPoLII complex
   46.8 GDP-alpha-D-mannose[Golgi] + KLMA 50250 OG M1 M8 GNG G2[Golgi] -> 46.8 GDP[Golgi] + KLMA 50250 OG M1 M8 GNG G3[Golgi]  (Golgi)

6339. KLMA 50250 OG M1 M8 GLNG Golgi N linked glycosylation II sec Mnn1p Mnn2p Mnn5p complex
   6 GDP-alpha-D-mannose[Golgi] + KLMA 50250 OG M1 M8 GNG G3[Golgi] -> 6 GDP[Golgi] + KLMA 50250 OG M1 M8 GNG G4[Golgi]  (Golgi)

6340. KLMA 50250 OG M1 M8 GNG G4 GLOG Golgi O linked manosylation I sec Kre2p ktr1p ktr3p complex
   3 GDP-alpha-D-mannose[Golgi] + KLMA 50250 OG M1 M8 GNG G4[Golgi] -> 3 GDP[Golgi] + KLMA 50250 OG M1 M8 GNG G4 GOG G1[Golgi]  (Golgi)

6341. KLMA 50250 OG M1 M8 GNG G4 GLOG Golgi O linked manosylation II sec Mnn1p complex
   2 GDP-alpha-D-mannose[Golgi] + KLMA 50250 OG M1 M8 GNG G4 GOG G1[Golgi] -> 2 GDP[Golgi] + KLMA 50250 OG M1 M8 GNG G4 GOG G2[Golgi]  (Golgi)

6342. KLMA_50250_OG_M1_M8_GNG_G4_GOG_G2 Mature
   KLMA 50250 OG M1 M8 GNG G4 GOG G2[Golgi] -> KLMA 50250 OG M1 M8 GNG G4 GOG G2 mature[Golgi]  (Golgi)

6343. KLMA_50260 folding into m
   KLMA 50260 peptide -> KLMA 50260 folding  (mitochondrion)

6344. KLMA_50260 Misfolding
   KLMA 50260 folding -> KLMA 50260 misfolding  (mitochondrion)

6345. KLMA_50260 Misfolding
   KLMA 50260 misfolding -> KLMA 50260 subunit  (mitochondrion)

6346. KLMA 50267 M9 ERAD2B
   KLMA_50267_M9_misf -> KLMA_50267_M9_misf_G1  (endoplasmic reticulum)

6347. KLMA 50267 M9 GPImisfoldII
   KLMA_50267_M9_misf_G3 -> KLMA_50267_M9_misf_G4  (endoplasmic reticulum)

6348. KLMA_50267_M9_Survaliancecplx formation of misfoled protein_Yos9p_Hrd3p_Hrd1p_Usa1p_Der1p
   KLMA_50267_M9_misf_G4 -> KLMA_50267_M9_misf_G5  (endoplasmic reticulum)

6349. KLMA_50267_degradation_misfolding_c
   KLMA 50267 misfolding -> KLMA 50267 subunit  (cytoplasm)

6350. r_KLMA_50267_subunit_degradation
   466 ATP + 466 H2O + KLMA 50267 subunit -> 466 H+ + 466 ADP + 466 phosphate + 18 L-glycine + 32 L-serine + 10 L-glutamate + 11 L-glutamine + 9 L-aspartate + 15 L-alanine + 12 L-asparagine + 15 L-arginine + 20 L-threonine + 6 L-cysteine + 6 L-tryptophan + 12 L-methionine + 43 L-leucine + 25 L-valine + 41 L-isoleucine + 19 L-lysine + 17 L-proline + 9 L-histidine + 24 L-phenylalanine + 16 L-tyrosine  (cytoplasm)